Cardiolipin Biosynthesis CL(i-15:0/i-17:0/22:0/22:0) (PW550105)

Organism: Mus musculus
Category: Metabolic
Propagated by homology from PW477921

Description:
Cardiolipin (CL) is an important component of the inner mitochondrial membrane where it constitutes about 20% of the total lipid composition. It is essential for the optimal function of numerous enzymes that are involved in mitochondrial energy metabolism (Wikipedia). Cardiolipin biosynthesis occurs mainly in the mitochondria, but there also exists an alternative synthesis route for CDP-diacylglycerol that takes place in the endoplasmic reticulum. This second route may supplement this pathway. All membrane-localized enzymes are coloured dark green in the image. First, dihydroxyacetone phosphate (or glycerone phosphate) from glycolysis is used by the cytosolic enzyme glycerol-3-phosphate dehydrogenase [NAD(+)] to synthesize sn-glycerol 3-phosphate. Second, the mitochondrial outer membrane enzyme glycerol-3-phosphate acyltransferase esterifies an acyl-group to the sn-1 position of sn-glycerol 3-phosphate to form 1-acyl-sn-glycerol 3-phosphate (lysophosphatidic acid or LPA). Third, the enzyme 1-acyl-sn-glycerol-3-phosphate acyltransferase converts LPA into phosphatidic acid (PA or 1,2-diacyl-sn-glycerol 3-phosphate) by esterifying an acyl-group to the sn-2 position of the glycerol backbone. PA is then transferred to the inner mitochondrial membrane to continue cardiolipin synthesis. Fourth, magnesium-dependent phosphatidate cytidylyltransferase catalyzes the conversion of PA into CDP-diacylglycerol. Fifth, CDP-diacylglycerol--glycerol-3-phosphate 3-phosphatidyltransferase synthesizes phosphatidylglycerophosphate (PGP). Sixth, phosphatidylglycerophosphatase and protein-tyrosine phosphatase dephosphorylates PGP to form phosphatidylglycerol (PG). Last, cardiolipin synthase catalyzes the synthesis of cardiolipin by transferring a phosphatidyl group from a second CDP-diacylglycerol to PG. It requires a divalent metal cation cofactor.

Proteins:
Glycerol-3-phosphate dehydrogenase [NAD(+)], cytoplasmic (Gpd1, P13707); Glycerol-3-phosphate dehydrogenase [NAD(+)], cytoplasmic (Gpd1, Q5DTS5); 1-Acyl-sn-glycerol-3-phosphate acyltransferase epsilon (Agpat5, Q9D1E8); 1-acyl-sn-glycerol-3-phosphate acyltransferase epsilon (Agpat5, Q8CGN6); Phosphatidate cytidylyltransferase 2 (Cds2, Q99L43); Phosphatidate cytidylyltransferase 2 (Cds2, Q6NSU1); CDP-diacylglycerol--glycerol-3-phosphate 3-phosphatidyltransferase, mitochondrial (Pgs1, Q8BHF7); CDP-diacylglycerol--glycerol-3-phosphate 3-phosphatidyltransferase, mitochondrial (Pgs1, Q8R4R7); Phosphatidylglycerophosphatase and protein-tyrosine phosphatase 1 (Ptpmt1, Q66GT5); Phosphatidylglycerophosphatase and protein-tyrosine phosphatase 1 (Ptpmt1, Q9D622); Glycerol-3-phosphate acyltransferase; Cardiolipin synthase

Genes in the diagram:
Gpam, Crls1

Metabolites:
CDP-DG(22:0/22:0); CDP-DG(i-15:0/i-17:0); Coenzyme A; Cytidine monophosphate; Cytidine triphosphate; Dihydroxyacetone phosphate; Glycerol 3-phosphate; Hydrogen Ion; Isoheptadecanoyl-CoA; Isopentadecanoyl-CoA; LysoPA(i-15:0/0:0); NAD; NADH; PA(i-15:0/i-17:0); PG(16:0/16:0); Phosphate; Pyrophosphate; Water

Reactions among these elements:
1. Dihydroxyacetone phosphate + NADH => Glycerol 3-phosphate + NAD; catalysed by Glycerol-3-phosphate dehydrogenase [NAD(+)], cytoplasmic (Gpd1)
2. Isopentadecanoyl-CoA + Glycerol 3-phosphate => Coenzyme A + LysoPA(i-15:0/0:0); catalysed by Glycerol-3-phosphate acyltransferase